Soybean_GSMM (LucianaMartins26/DielModels): spermine and spermidine degradation II
Organism: an organism or community that the file does not name
4 reactions.
The model file names no subsystems; reactions are grouped by the subsystem or pathway that their identifiers have in BiGG, VMH, KEGG or MetaCyc, so a group may be only a fragment of its pathway.

1. Spermidine:(acceptor) oxidoreductase
   oxygen + spermidine + H2O -> 4-aminobutanal + propane-1,3-diamine + hydrogen peroxide  (cytosol)

2. RXN-6421
   oxygen + spermine + H2O -> propane-1,3-diamine + 1-(3-aminopropyl)-4-aminobutanal + hydrogen peroxide  (cytosol)

3. RXN-6424
   1-(3-aminopropyl)-4-aminobutanal -> 1-(3-aminopropyl)-pyrrolinium + H2O  (cytosol)

4. RXN-6425
   1-(3-aminopropyl)-pyrrolinium -> 1,5-diazabicyclononane + H+  (cytosol)